A KEGG organism pathway
Organism: Neomoorella thermoacetica DSM 521 (Prokaryotes > Bacteria > Clostridia > Neomoorella)
Projected from a reference pathway through KEGG orthologs, so not all of it need apply to this organism.

[Reaction sequence 1]
(1) 5-(2-Hydroxyethyl)-4-methylthiazole => 4-Methyl-5-(2-phosphooxyethyl)thiazole. ATP + 5-(2-Hydroxyethyl)-4-methylthiazole <=> ADP + 4-Methyl-5-(2-phosphooxyethyl)thiazole (R04448, EC 2.7.1.50). Catalysed by hydroxyethylthiazole kinase: thiM (MOTHE_c20610).
(2) New starting compound: 4-Amino-5-hydroxymethyl-2-methylpyrimidine => 4-Amino-2-methyl-5-(phosphooxymethyl)pyrimidine. ATP + 4-Amino-5-hydroxymethyl-2-methylpyrimidine <=> ADP + 4-Amino-2-methyl-5-(phosphooxymethyl)pyrimidine (R03471, EC 2.7.1.49). Catalysed by hydroxymethylpyrimidine/phosphomethylpyrimidine kinase: thiD (MOTHE_c08140).
(3) 4-Amino-2-methyl-5-(phosphooxymethyl)pyrimidine => 4-Amino-5-hydroxymethyl-2-methylpyrimidine diphosphate. ATP + 4-Amino-2-methyl-5-(phosphooxymethyl)pyrimidine <=> ADP + 4-Amino-5-hydroxymethyl-2-methylpyrimidine diphosphate (R04509, EC 2.7.4.7). Catalysed by hydroxymethylpyrimidine/phosphomethylpyrimidine kinase: thiD.
(4) 4-Amino-5-hydroxymethyl-2-methylpyrimidine diphosphate + 4-Methyl-5-(2-phosphooxyethyl)thiazole => Thiamin monophosphate. 4-Amino-5-hydroxymethyl-2-methylpyrimidine diphosphate + 4-Methyl-5-(2-phosphooxyethyl)thiazole <=> Diphosphate + Thiamin monophosphate (R03223, EC 2.5.1.3). Catalysed by thiamine-phosphate pyrophosphorylase: tenI (MOTHE_c04940), thiE (MOTHE_c22200).

[Reaction sequence 2 (genes listed for only part of it)]
(1) Sulfur-carrier protein => Adenylyl-[sulfur-carrier protein]. Reaction R07459. No gene is listed for this step.
(2) Adenylyl-[sulfur-carrier protein] => Thiocarboxy-[sulfur-carrier protein]. [Enzyme]-S-sulfanylcysteine + Adenylyl-[sulfur-carrier protein] + Reduced acceptor <=> AMP + Thiocarboxy-[sulfur-carrier protein] + [Enzyme]-cysteine + Acceptor (R07461, EC 2.8.1.4). Catalysed by tRNA uracil 4-sulfurtransferase: thiI (MOTHE_c02090).
(3) New starting compound: L-Tyrosine => Iminoglycine. L-Tyrosine + S-Adenosyl-L-methionine + Reduced acceptor <=> Iminoglycine + 4-Cresol + 5'-Deoxyadenosine + L-Methionine + Acceptor (R10246, EC 4.1.99.19). Catalysed by 2-iminoacetate synthase: thiH1 (MOTHE_c16710), thiH2 (MOTHE_c17450).
(4) 1-Deoxy-D-xylulose 5-phosphate + Iminoglycine + Thiocarboxy-[sulfur-carrier protein] => 2-[(2R,5Z)-2-Carboxy-4-methylthiazol-5(2H)-ylidene]ethyl phosphate. 1-Deoxy-D-xylulose 5-phosphate + Iminoglycine + Thiocarboxy-[sulfur-carrier protein] <=> 2-[(2R,5Z)-2-Carboxy-4-methylthiazol-5(2H)-ylidene]ethyl phosphate + Sulfur-carrier protein + 2 H2O (R10247, EC 2.8.1.10). Catalysed by thiazole synthase: thiG (MOTHE_c16700).
(5) 2-[(2R,5Z)-2-Carboxy-4-methylthiazol-5(2H)-ylidene]ethyl phosphate => 2-(2-Carboxy-4-methylthiazol-5-yl)ethyl phosphate. Reaction R09977. No gene is listed for this step.
(6) New starting compound: Aminoimidazole ribotide => 4-Amino-2-methyl-5-(phosphooxymethyl)pyrimidine. Aminoimidazole ribotide + S-Adenosyl-L-methionine <=> 4-Amino-2-methyl-5-(phosphooxymethyl)pyrimidine + 5'-Deoxyadenosine + L-Methionine + Formate + CO (R03472, EC 4.1.99.17). Catalysed by phosphomethylpyrimidine synthase: thiC1 (MOTHE_c13910).
(7) 4-Amino-2-methyl-5-(phosphooxymethyl)pyrimidine => 4-Amino-5-hydroxymethyl-2-methylpyrimidine diphosphate. Reaction R04509 (thiD), as in step 3 of reaction sequence 1.
(8) 4-Amino-5-hydroxymethyl-2-methylpyrimidine diphosphate + 2-(2-Carboxy-4-methylthiazol-5-yl)ethyl phosphate => Thiamin monophosphate. 4-Amino-5-hydroxymethyl-2-methylpyrimidine diphosphate + 2-(2-Carboxy-4-methylthiazol-5-yl)ethyl phosphate <=> Thiamin monophosphate + Diphosphate + CO2 (R10712, EC 2.5.1.3). Catalysed by thiamine-phosphate pyrophosphorylase: tenI, thiE.
(9) Thiamin monophosphate => Thiamin diphosphate. ATP + Thiamin monophosphate <=> ADP + Thiamin diphosphate (R00617, EC 2.7.4.16). Catalysed by thiamine-monophosphate kinase: thiL (MOTHE_c11240).

[Further reactions]
* Thiamin monophosphate => Thiamine. Thiamin monophosphate + H2O <=> Thiamine + Orthophosphate (R02135, EC 3.1.3.100). Catalysed by ribosome biogenesis GTPase / thiamine phosphate phosphatase: rsgA (MOTHE_c08660).
* Thiamin diphosphate => Thiamin monophosphate. Thiamin diphosphate + H2O <=> Thiamin monophosphate + Orthophosphate (R00615, EC 3.6.1.-). Catalysed by ribosome biogenesis GTPase / thiamine phosphate phosphatase: rsgA.
* Thiamin diphosphate => Thiamin triphosphate. Thiamin diphosphate + ADP <=> Thiamin triphosphate + AMP (R11319, EC 2.7.4.3). Catalysed by adenylate kinase: adk (MOTHE_c25200).
* D-Glyceraldehyde 3-phosphate + Pyruvate => 1-Deoxy-D-xylulose 5-phosphate. Pyruvate + D-Glyceraldehyde 3-phosphate <=> 1-Deoxy-D-xylulose 5-phosphate + CO2 (R05636, EC 2.2.1.7). Catalysed by 1-deoxy-D-xylulose-5-phosphate synthase: dxs2 (MOTHE_c15020).
* [Enzyme]-cysteine + L-Cysteine => [Enzyme]-S-sulfanylcysteine. [Enzyme]-cysteine + L-Cysteine <=> [Enzyme]-S-sulfanylcysteine + L-Alanine (R07460, EC 2.8.1.7). Catalysed by cysteine desulfurase: iscS1 (MOTHE_c02100), iscS2 (MOTHE_c16590).

The pathway described above: Thiamine metabolism - Neomoorella thermoacetica DSM 521
KEGG pathway mtho00730
Class: Metabolism > Metabolism of cofactors and vitamins

[Modules complete in this genome]
* Thiamine salvage pathway, HMP/HET => TMP (M00899)
